One subsystem of Enterococcus faecalis ATCC 29212 (maitevs/proyecto_redes), a genome-scale metabolic model of Enterococcus faecalis ATCC 29212: 74 reactions and 134 genes.
The model file names no subsystems; reactions are grouped by the subsystem or pathway that their identifiers have in BiGG, VMH, KEGG or MetaCyc, so a group may be only a fragment of its pathway.

reaction | equation | compartment | EC | gene rule | PMID
N-Acetyl-D-glucosamine transport via PEP:Pyr PTS | N-acetyl-D-glucosamine [extracellular] + Phosphoenolpyruvate [cytosol] -> N-acetyl-D-glucosamine 6-phosphate(2-) [cytosol] + Pyruvate [cytosol] | several | - | BQ6123_RS02005 and unknown gene and BQ6123_RS06500 and BQ6123_RS02005 | -
Arbutin transport via PEP:Pyr PTS | Arbutin [extracellular] + Phosphoenolpyruvate [cytosol] -> Arbutin 6-phosphate [cytosol] + Pyruvate [cytosol] | several | - | (BQ6123_RS08730 or BQ6123_RS07720 or BQ6123_RS02435) and BQ6123_RS06500 and unknown gene and (BQ6123_RS08730 or BQ6123_RS07720 or BQ6123_RS02435) and (BQ6123_RS08730 or BQ6123_RS07720 or BQ6123_RS02435) | -
D-fructose transport via PEP:Pyr PTS | D-Fructose [extracellular] + Phosphoenolpyruvate [cytosol] -> D-Fructose 1-phosphate [cytosol] + Pyruvate [cytosol] | several | - | BQ6123_RS06465 and BQ6123_RS06465 and BQ6123_RS06465 and BQ6123_RS06500 and unknown gene | -
Galactitol transport via PEP:Pyr PTS | Galactitol [extracellular] + Phosphoenolpyruvate [cytosol] -> Galactitol 1-phosphate [cytosol] + Pyruvate [cytosol] | several | - | unknown genes and BQ6123_RS06500 and unknown genes | -
D-glucosamine transport via PEP:Pyr PTS | D-Glucosamine [extracellular] + Phosphoenolpyruvate [cytosol] -> D-Glucosamine 6-phosphate [cytosol] + Pyruvate [cytosol] | several | - | unknown gene and BQ6123_RS06500 | -
D-glucose transport via PEP:Pyr PTS | D-glucose [extracellular] + Phosphoenolpyruvate [cytosol] -> D-Glucose 6-phosphate [cytosol] + Pyruvate [cytosol] | several | - | (BQ6123_RS09345 and unknown genes and BQ6123_RS06500 and unknown gene and BQ6123_RS09345 and unknown gene) or ((BQ6123_RS11120 or BQ6123_RS05275) and (BQ6123_RS05275 or BQ6123_RS11120)) | -
Heme transport via ABC system | ATP-energy [cytosol] + H2O [cytosol] + Protoheme [extracellular] -> ADP [cytosol] + H+ [cytosol] + Protoheme [cytosol] + phosphate [cytosol] | several | 3.6.3.41 | - | -
Maltose transport via PEP:Pyr PTS | Maltose [extracellular] + Phosphoenolpyruvate [cytosol] -> Maltose 6-phosphate [cytosol] + Pyruvate [cytosol] | several | - | BQ6123_RS06500 and unknown gene and (BQ6123_RS11120 or BQ6123_RS05275) and (BQ6123_RS11120 or BQ6123_RS05275) | -
D-mannose transport via PEP:Pyr PTS | D-Mannose [extracellular] + Phosphoenolpyruvate [cytosol] -> D-Mannose 6-phosphate [cytosol] + Pyruvate [cytosol] | several | - | (BQ6123_RS13260 or BQ6123_RS11150 or BQ6123_RS03945) or ((BQ6123_RS11160 or BQ6123_RS03960) and (BQ6123_RS05985 or BQ6123_RS11160 or BQ6123_RS03955 or BQ6123_RS07065 or BQ6123_RS11165) and (BQ6123_RS03950 or BQ6123_RS13265 or BQ6123_RS11155) and unknown gene and BQ6123_RS06500) | -
Mannitol transport via PEP:Pyr PTS | D-Mannitol [extracellular] + Phosphoenolpyruvate [cytosol] -> D-Mannitol 1-phosphate [cytosol] + Pyruvate [cytosol] | several | - | (BQ6123_RS07295 or BQ6123_RS07315) and BQ6123_RS06500 and unknown gene and (BQ6123_RS07315 or BQ6123_RS07295) and (BQ6123_RS07290 or BQ6123_RS07305) | -
Putrescine-ABC transport | ATP-energy [cytosol] + H2O [cytosol] + Putrescine [extracellular] -> ADP [cytosol] + H+ [cytosol] + phosphate [cytosol] + Putrescine [cytosol] | several | 3.6.3.31 | (BQ6123_RS00860 or BQ6123_RS08485) and (BQ6123_RS08475 or BQ6123_RS00845) and (BQ6123_RS08470 or BQ6123_RS00855) and unknown genes and (BQ6123_RS08480 or BQ6123_RS00850) and unknown gene | -
Salicin transport via PEP:Pyr PTS | Phosphoenolpyruvate [cytosol] + Salicin [extracellular] -> Pyruvate [cytosol] + Salicin 6-phosphate [cytosol] | several | - | (BQ6123_RS07720 or BQ6123_RS02435 or BQ6123_RS08730) and (BQ6123_RS08730 or BQ6123_RS07720 or BQ6123_RS02435) and unknown gene and BQ6123_RS06500 and (BQ6123_RS08730 or BQ6123_RS02435 or BQ6123_RS07720) | -
Spermidine transport via ABC system | ATP-energy [cytosol] + H2O [cytosol] + Spermidine [extracellular] -> ADP [cytosol] + H+ [cytosol] + phosphate [cytosol] + Spermidine [cytosol] | several | 3.6.3.31 | (BQ6123_RS00855 or BQ6123_RS08470) and (BQ6123_RS00845 or BQ6123_RS08475) and (BQ6123_RS08485 or BQ6123_RS00860) and unknown gene and (BQ6123_RS08480 or BQ6123_RS00850) and unknown genes | -
Sucrose transport via PEP:Pyr PTS | Phosphoenolpyruvate [cytosol] + Sucrose [extracellular] -> Pyruvate [cytosol] + Sucrose 6-phosphate [cytosol] | several | - | (BQ6123_RS02405 or BQ6123_RS09360) and (BQ6123_RS02405 or BQ6123_RS09360) and unknown gene and BQ6123_RS06500 | -
Trehalose transport via PEP:Pyr PTS | Phosphoenolpyruvate [cytosol] + Trehalose [extracellular] -> Pyruvate [cytosol] + Alpha,alpha-Trehalose 6-phosphate [cytosol] | several | 2.7.1.69 | BQ6123_RS06500 and unknown gene and (BQ6123_RS03855 or BQ6123_RS09940) and (BQ6123_RS03855 or BQ6123_RS09940) | -
L-arabinose transport via ABC system | L-arabinose [extracellular] + ATP-energy [cytosol] + H2O [cytosol] -> ADP [cytosol] + L-arabinose [cytosol] + H+ [cytosol] + phosphate [cytosol] | several | 3.6.3.17 | (BQ6123_RS09895 and BQ6123_RS09890 and BQ6123_RS09900) or BQ6123_RS05370 | -
D-glucose transport via ABC system | ATP-energy [cytosol] + D-glucose [extracellular] + H2O [cytosol] -> ADP [cytosol] + D-glucose [cytosol] + H+ [cytosol] + phosphate [cytosol] | several | 3.6.3.17 | (BQ6123_RS09900 and BQ6123_RS09895 and BQ6123_RS09890) or BQ6123_RS05370 | -
Maltohexaose transport via ABC system | ATP-energy [cytosol] + H2O [cytosol] + Maltohexaose [extracellular] -> ADP [cytosol] + H+ [cytosol] + Maltohexaose [cytosol] + phosphate [cytosol] | several | - | BQ6123_RS01510 or BQ6123_RS01505 or BQ6123_RS01515 | -
Maltotriose transport via ABC system | ATP-energy [cytosol] + H2O [cytosol] + Maltotriose [extracellular] -> ADP [cytosol] + H+ [cytosol] + Maltotriose [cytosol] + phosphate [cytosol] | several | 3.6.3 | BQ6123_RS01515 and BQ6123_RS01505 and unknown gene and BQ6123_RS01510 | -
Maltose transport via ABC system | ATP-energy [cytosol] + H2O [cytosol] + Maltose [extracellular] -> ADP [cytosol] + H+ [cytosol] + Maltose [cytosol] + phosphate [cytosol] | several | 3.6.3.19 | (BQ6123_RS09900 and BQ6123_RS09890 and BQ6123_RS09895) or BQ6123_RS05370 or (BQ6123_RS01515 and BQ6123_RS01510 and BQ6123_RS01505) | -
Manganese transport in via proton symport | H+ [extracellular] + Mn2+ [extracellular] -> H+ [cytosol] + Mn2+ [cytosol] | several | - | BQ6123_RS00090 or BQ6123_RS03695 | -
Phosphate transport via ABC system | ATP-energy [cytosol] + H2O [cytosol] + phosphate [extracellular] -> ADP [cytosol] + H+ [cytosol] + 2 phosphate [cytosol] | several | 3.6.3.27 | BQ6123_RS03195 and (BQ6123_RS03185 or BQ6123_RS03190) and (BQ6123_RS02925 or BQ6123_RS03205) and BQ6123_RS03200 | -
Thiamine transport via ABC system | ATP-energy [cytosol] + H2O [cytosol] + Thiamin [extracellular] -> ADP [cytosol] + H+ [cytosol] + phosphate [cytosol] + Thiamin [cytosol] | several | - | 1201292.3.3094.peg | -
L-tryptophan reversible transport via proton symport | H+ [extracellular] + L-tryptophan [extracellular] <-> H+ [cytosol] + L-tryptophan [cytosol] | several | - | - | -
Lactose transport via ABC system (import) | ATP-energy [cytosol] + H2O [cytosol] + Lactose [extracellular] -> ADP [cytosol] + H+ [cytosol] + Lactose [cytosol] + phosphate [cytosol] | several | - | - | -
Glycine betaine transport via ABC system | ATP-energy [cytosol] + Glycine betaine [extracellular] + H2O [cytosol] -> ADP [cytosol] + Glycine betaine [cytosol] + H+ [cytosol] + phosphate [cytosol] | several | - | (BQ6123_RS08520 and BQ6123_RS08525 and BQ6123_RS08520) or BQ6123_RS06685 or BQ6123_RS06680 or BQ6123_RS08525 | -
L-malate reversible transport via proton symport | H+ [extracellular] + (S)-Malate [extracellular] <-> H+ [cytosol] + (S)-Malate [cytosol] | several | - | - | -
L-proline transport via ABC system | ATP-energy [cytosol] + H2O [cytosol] + L-proline [extracellular] -> ADP [cytosol] + H+ [cytosol] + phosphate [cytosol] + L-proline [cytosol] | several | - | BQ6123_RS06685 or BQ6123_RS06680 | -
D-gluconate transport via proton symport, reversible | D-gluconate [extracellular] + H+ [extracellular] <-> D-gluconate [cytosol] + H+ [cytosol] | several | - | - | -
L-asparagine reversible transport via proton symport | L-asparagine [extracellular] + H+ [extracellular] <-> L-asparagine [cytosol] + H+ [cytosol] | several | - | - | -
L-aspartate reversible transport via proton symport | L-aspartate [extracellular] + H+ [extracellular] <-> L-aspartate [cytosol] + H+ [cytosol] | several | - | - | -
Cadmium transport out via ABC system | ATP-energy [cytosol] + Cadmium [cytosol] + H2O [cytosol] -> ADP [cytosol] + Cadmium [extracellular] + H+ [cytosol] + phosphate [cytosol] | several | 3.6.3.3, 3.6.3.46 | BQ6123_RS08605 or BQ6123_RS07575 or BQ6123_RS05685 or BQ6123_RS06265 or BQ6123_RS01780 | -
Cobalt transport in/out via permease (no H+) | Co2+ [cytosol] <-> Co2+ [extracellular] | several | - | BQ6123_RS05130 | -
Iron (II) transport via ABC system | ATP-energy [cytosol] + Fe2+ [extracellular] + H2O [cytosol] -> ADP [cytosol] + Fe2+ [cytosol] + H+ [cytosol] + phosphate [cytosol] | several | - | WP_002364927.1 or BQ6123_RS06970 | -
Iron (III) transport via ABC system | ATP-energy [cytosol] + Fe3+ [extracellular] + H2O [cytosol] -> ADP [cytosol] + Fe3+ [cytosol] + H+ [cytosol] + phosphate [cytosol] | several | 3.6.3.30 | - | -
Glycyl-L-tyrosine transport via ABC system | ATP-energy [cytosol] + Glycyl-L-tyrosine [extracellular] + H2O [cytosol] -> ADP [cytosol] + Glycyl-L-tyrosine [cytosol] + H+ [cytosol] + phosphate [cytosol] | several | - | (BQ6123_RS11900 or BQ6123_RS05505) or (BQ6123_RS11910 or BQ6123_RS05515) or (BQ6123_RS05510 or BQ6123_RS11895) or (BQ6123_RS12955 or BQ6123_RS05530 or BQ6123_RS06020 or BQ6123_RS12015 or BQ6123_RS00105 or BQ6123_RS11915 or BQ6123_RS01995 or BQ6123_RS08130 or BQ6123_RS03365 or BQ6123_RS10965) | -
L-isoleucine reversible transport via proton symport | H+ [extracellular] + L-isoleucine [extracellular] <-> H+ [cytosol] + L-isoleucine [cytosol] | several | - | BQ6123_RS10255 | -
L-leucine reversible transport via proton symport | H+ [extracellular] + L-leucine [extracellular] <-> H+ [cytosol] + L-leucine [cytosol] | several | - | BQ6123_RS10255 | -
D-methionine transport via ABC system | ATP-energy [cytosol] + H2O [cytosol] + D-Methionine [extracellular] -> ADP [cytosol] + H+ [cytosol] + D-Methionine [cytosol] + phosphate [cytosol] | several | - | (BQ6123_RS09050 or BQ6123_RS04595) and unknown gene and (BQ6123_RS09055 or WP_002359679.1 or BQ6123_RS04590 or BQ6123_RS13335) | -
L-methionine S-oxide transport via ABC system | ATP-energy [cytosol] + H2O [cytosol] + L-Methionine Sulfoxide [extracellular] -> ADP [cytosol] + H+ [cytosol] + L-Methionine Sulfoxide [cytosol] + phosphate [cytosol] | several | - | (BQ6123_RS09050 or BQ6123_RS04595) and unknown gene and (BQ6123_RS09055 or WP_002359679.1 or BQ6123_RS04590 or BQ6123_RS13335) | -
L-methionine R-oxide transport via ABC system | ATP-energy [cytosol] + H2O [cytosol] + L-methionine-R-sulfoxide [extracellular] -> ADP [cytosol] + H+ [cytosol] + L-methionine-R-sulfoxide [cytosol] + phosphate [cytosol] | several | - | (BQ6123_RS09050 or BQ6123_RS04595) and unknown gene and (BQ6123_RS13335 or WP_002359679.1 or BQ6123_RS09055 or BQ6123_RS04590) | -
L-methionine transport via ABC system | ATP-energy [cytosol] + H2O [cytosol] + L-methionine [extracellular] -> ADP [cytosol] + H+ [cytosol] + L-methionine [cytosol] + phosphate [cytosol] | several | - | 1201292.3.103_23.peg or 1201292.3.156_25.peg or 1201292.3.2065_23.peg or 1201292.3.2067_25.peg or 1201292.3.2751_24.peg or 1201292.3.866_28.peg or 1201292.3.867_27.peg or 1201292.3.868_27.peg or 1201292.3.869_26.peg or 1201292.3.870_26.peg | -
Manganese transport via ABC system | ATP-energy [cytosol] + H2O [cytosol] + Mn2+ [extracellular] -> ADP [cytosol] + H+ [cytosol] + Mn2+ [cytosol] + phosphate [cytosol] | several | 3.6.3.35 | unknown gene and BQ6123_RS04570 and BQ6123_RS04560 and BQ6123_RS04565 | -
L-serine reversible transport via proton symport | H+ [extracellular] + L-serine [extracellular] <-> H+ [cytosol] + L-serine [cytosol] | several | - | - | -
Sulfate transport in via proton symport | H+ [extracellular] + Sulfate [extracellular] <-> H+ [cytosol] + Sulfate [cytosol] | several | - | BQ6123_RS12785 or BQ6123_RS05455 | -
L-valine reversible transport via proton symport | H+ [extracellular] + L-valine [extracellular] <-> H+ [cytosol] + L-valine [cytosol] | several | - | BQ6123_RS10255 | -
Zinc transport via ABC system | ATP-energy [cytosol] + H2O [cytosol] + Zinc [extracellular] -> ADP [cytosol] + H+ [cytosol] + phosphate [cytosol] + Zinc [cytosol] | several | 3.6.3.5 | BQ6123_RS10995 and BQ6123_RS10985 and (BQ6123_RS06145 or BQ6123_RS10990) | -
L-histidine reversible transport via proton symport | H+ [extracellular] + L-histidine [extracellular] <-> H+ [cytosol] + L-histidine [cytosol] | several | - | - | -
L-threonine reversible transport via proton symport | H+ [extracellular] + L-threonine [extracellular] <-> H+ [cytosol] + L-threonine [cytosol] | several | - | - | -
L-tyrosine reversible transport via proton symport | H+ [extracellular] + L-tyrosine [extracellular] <-> H+ [cytosol] + L-tyrosine [cytosol] | several | - | 1201292.3.2186.peg | -
Adenosylcobalamin transport via ABC system | Adenosylcobalamin [extracellular] + ATP-energy [cytosol] + H2O [cytosol] -> Adenosylcobalamin [cytosol] + ADP [cytosol] + H+ [cytosol] + phosphate [cytosol] | several | - | 1201292.3.200_55.peg or 1201292.3.201_56.peg | -
Cob(II)alamin transport via ABC system | ATP-energy [cytosol] + Cob(II)alamin [extracellular] + H2O [cytosol] -> ADP [cytosol] + Cob(II)alamin [cytosol] + H+ [cytosol] + phosphate [cytosol] | several | - | BQ6123_RS02610 and BQ6123_RS02620 and BQ6123_RS02615 | -
Ferrichrome transport via ABC module | ATP-energy [cytosol] + Ferrichrome [extracellular] + H2O [cytosol] -> ADP [cytosol] + Ferrichrome [cytosol] + H+ [cytosol] + phosphate [cytosol] | several | - | (BQ6123_RS12005 and BQ6123_RS12010 and (BQ6123_RS11995 or BQ6123_RS12000)) or (BQ6123_RS10520 and unknown genes | -
D-galactose transport via ABC system | ATP-energy [cytosol] + D-Galactose [extracellular] + H2O [cytosol] -> ADP [cytosol] + D-Galactose [cytosol] + H+ [cytosol] + phosphate [cytosol] | several | 3.6.3.17 | - | -
L-glutamate transport via proton symport, reversible | L-glutamate [extracellular] + H+ [extracellular] <-> L-glutamate [cytosol] + H+ [cytosol] | several | - | BQ6123_RS07410 | -
Octadecanoate transport via proton symport | H+ [extracellular] + Octadecanoate (n-C18:0) [extracellular] -> H+ [cytosol] + Octadecanoate (n-C18:0) [cytosol] | several | - | - | -
D-ribose transport via ABC system | ATP-energy [cytosol] + H2O [cytosol] + D-ribose [extracellular] -> ADP [cytosol] + H+ [cytosol] + phosphate [cytosol] + D-ribose [cytosol] | several | 3.6.3.17 | unknown genes and BQ6123_RS12580) or BQ6123_RS12575 | -
Choline transport via ABC system | ATP-energy [cytosol] + Choline [extracellular] + H2O [cytosol] -> ADP [cytosol] + Choline [cytosol] + H+ [cytosol] + phosphate [cytosol] | several | - | BQ6123_RS05725 and BQ6123_RS05730 and BQ6123_RS05735 and BQ6123_RS05740 | -
L-carnitine transport via ABC system | ATP-energy [cytosol] + L-Carnitine [extracellular] + H2O [cytosol] -> ADP [cytosol] + L-Carnitine [cytosol] + H+ [cytosol] + phosphate [cytosol] | several | - | BQ6123_RS05735 and BQ6123_RS05740 and BQ6123_RS05730 and BQ6123_RS05725 | -
R acetoin diffusion | (R)-Acetoin [extracellular] <-> (R)-Acetoin [cytosol] | several | - | - | -
Arsenobetaine transport in via ABC system | Arsenobetaine [extracellular] + ATP-energy [cytosol] + H2O [cytosol] -> ADP [cytosol] + Arsenobetaine [cytosol] + H+ [cytosol] + phosphate [cytosol] | several | - | BQ6123_RS08520 and BQ6123_RS08525 and BQ6123_RS08520 | -
Crotono-betaine ABC transport | ATP-energy [cytosol] + Crotonobetaine [extracellular] + H2O [cytosol] -> ADP [cytosol] + Crotonobetaine [cytosol] + H+ [cytosol] + phosphate [cytosol] | several | - | BQ6123_RS08520 and BQ6123_RS08525 and BQ6123_RS08520 | -
Gbbtn[c] ABC transport | ATP-energy [cytosol] + 4-(trimethylammonio)butanoate [extracellular] + H2O [cytosol] -> ADP [cytosol] + 4-(trimethylammonio)butanoate [cytosol] + H+ [cytosol] + phosphate [cytosol] | several | - | BQ6123_RS08520 and BQ6123_RS08525 and BQ6123_RS08520 | -
Mannose transport via ABC transporter | ATP-energy [cytosol] + H2O [cytosol] + D-Mannose [extracellular] -> ADP [cytosol] + H+ [cytosol] + D-Mannose [cytosol] + phosphate [cytosol] | several | - | - | -
Gly-Cys ABC transporter | ATP-energy [cytosol] + Gly-Cys [extracellular] + H2O [cytosol] -> ADP [cytosol] + Gly-Cys [cytosol] + H+ [cytosol] + phosphate [cytosol] | several | - | (BQ6123_RS05505 or BQ6123_RS11900) or (BQ6123_RS11910 or BQ6123_RS05515) or (BQ6123_RS11895 or BQ6123_RS05510) or (BQ6123_RS00105 or BQ6123_RS12015 or BQ6123_RS01995 or BQ6123_RS11915 or BQ6123_RS05530 or BQ6123_RS12955 or BQ6123_RS06020 or BQ6123_RS10965 or BQ6123_RS08130 or BQ6123_RS03365) | -
Uracil transport in via proton symport | H+ [extracellular] + Uracil [extracellular] -> H+ [cytosol] + Uracil [cytosol] | several | - | BQ6123_RS13725 or (WP_002357410.1 or BQ6123_RS03005) | -
Cytosine transport in via proton symport | Cytosine [extracellular] + H+ [extracellular] -> Cytosine [cytosol] + H+ [cytosol] | several | - | (unknown gene and WP_010713669.1) or BQ6123_RS13725 | -
Xanthine transport in via proton symport | H+ [extracellular] + Xanthine [extracellular] -> H+ [cytosol] + Xanthine [cytosol] | several | - | 1201292.3.1159.peg | -
Y+Lat2 Utilized Transport | L-arginine [extracellular] + L-Ornithine [cytosol] <-> L-arginine [cytosol] + L-Ornithine [extracellular] | several | - | 1201292.3.2305.peg or 1201292.3.2306.peg | -
Adenosine Transport Cnt3 | Adenosine [extracellular] + H+ [extracellular] <-> Adenosine [cytosol] + H+ [cytosol] | several | - | - | -
Copper transport via ABC system | ATP-energy [cytosol] + Cu2+ [extracellular] + H2O [cytosol] -> ADP [cytosol] + Cu2+ [cytosol] + H+ [cytosol] + phosphate [cytosol] | several | 3.6.3.4 | BQ6123_RS01780 or BQ6123_RS06265 or BQ6123_RS05685 or WP_075578648.1 or WP_002413549.1 or BQ6123_RS08605 or BQ6123_RS07575 | -
Copper export via ATPase | ATP-energy [cytosol] + Cu2+ [cytosol] + H2O [cytosol] -> ADP [cytosol] + Cu2+ [extracellular] + H+ [cytosol] + phosphate [cytosol] | several | 3.6.3, 3.6.3.4 | BQ6123_RS01780 or WP_002413549.1 or WP_075578648.1 or BQ6123_RS06265 or BQ6123_RS05685 or BQ6123_RS07575 or BQ6123_RS08605 | -
Magnesium transport via ABC system | ATP-energy [cytosol] + H2O [cytosol] + Magnesium (Mg2+) [extracellular] -> ADP [cytosol] + H+ [cytosol] + Magnesium (Mg2+) [cytosol] + phosphate [cytosol] | several | 3.6.3.2 | - | -
Magnesium transport in/out via permease (no H+) | Magnesium (Mg2+) [cytosol] <-> Magnesium (Mg2+) [extracellular] | several | - | BQ6123_RS05130 | -

Subsystem: Transport